A KEGG organism pathway
Organism: Qingshengfaniella alkalisoli (Prokaryotes > Bacteria > Alphaproteobacteria > Qingshengfaniella)
Genes are placed on KEGG's reference pathway by orthology. The organism may not use every step.
Only part of this genome's gene assignments is listed here. (part 3 of 6)

## Reaction sequence 43 (genes listed for only part of it)
(7) 7,8-Dihydroneopterin <=> 6-(Hydroxymethyl)-7,8-dihydropterin. 7,8-Dihydroneopterin <=> Glycolaldehyde + 6-(Hydroxymethyl)-7,8-dihydropterin (R03504, EC 4.1.2.25). Catalysed by 7,8-dihydroneopterin aldolase/epimerase/oxygenase: FPZ52_05385.
(8) 6-(Hydroxymethyl)-7,8-dihydropterin <=> 6-Hydroxymethyl-7,8-dihydropterin diphosphate. ATP + 6-(Hydroxymethyl)-7,8-dihydropterin <=> AMP + 6-Hydroxymethyl-7,8-dihydropterin diphosphate (R03503, EC 2.7.6.3). Catalysed by 2-amino-4-hydroxy-6-hydroxymethyldihydropteridine diphosphokinase: folK (FPZ52_00085).
(9) From the product of step 7: 6-(Hydroxymethyl)-7,8-dihydropterin <=> Dihydropteroate. 6-(Hydroxymethyl)-7,8-dihydropterin + 4-Aminobenzoate <=> Dihydropteroate + H2O (R03066, EC 2.5.1.15). Catalysed by dihydropteroate synthase: folP (FPZ52_05380).
(10) From the product of step 8: 6-Hydroxymethyl-7,8-dihydropterin diphosphate <=> Dihydropteroate. 6-Hydroxymethyl-7,8-dihydropterin diphosphate + 4-Aminobenzoate <=> Diphosphate + Dihydropteroate (R03067, EC 2.5.1.15). Catalysed by dihydropteroate synthase: folP.
(11) Dihydropteroate <=> Dihydrofolate. ATP + Dihydropteroate + L-Glutamate <=> ADP + Orthophosphate + Dihydrofolate (R02237, EC 6.3.2.12, 6.3.2.17). Catalysed by dihydrofolate synthase / folylpolyglutamate synthase: FPZ52_10040.
(12) Dihydrofolate <=> Tetrahydrofolate. Reaction R00936 or R00939.

## Reaction sequence 44 (genes listed for only part of it)
(1) beta-D-Glucose 6-phosphate <=> D-Glucono-1,5-lactone 6-phosphate. Reaction R02736 (zwf), as in step 1 of reaction sequence 29. Alternatively: beta-D-Glucose 6-phosphate + NAD+ <=> D-Glucono-1,5-lactone 6-phosphate + NADH + H+ (R10907, EC 1.1.1.363). Catalysed by glucose-6-phosphate 1-dehydrogenase: zwf.
(2) D-Glucono-1,5-lactone 6-phosphate <=> 6-Phospho-D-gluconate. Reaction R02035 (pgl), as in step 2 of reaction sequence 29.
(3) 6-Phospho-D-gluconate <=> D-Ribulose 5-phosphate. Reaction R01528 or R10221.
(4) D-Ribulose 5-phosphate <=> D-Xylulose 5-phosphate. Reaction R01529 (FPZ52_10930), as in step 4 of reaction sequence 17.
(5) From the product of step 3: D-Ribulose 5-phosphate <=> D-Ribose 5-phosphate. Reaction R01056 (rpiA), as in step 5 of reaction sequence 17.
(6) D-Ribose 5-phosphate + D-Xylulose 5-phosphate <=> Sedoheptulose 7-phosphate + D-Glyceraldehyde 3-phosphate. Reaction R01641 (tkt), as in step 3 of reaction sequence 17.
(7) Sedoheptulose 7-phosphate + D-Glyceraldehyde 3-phosphate <=> D-Erythrose 4-phosphate + D-Fructose 6-phosphate. Reaction R08575 (fsa), as in step 2 of reaction sequence 17.
(8) D-Erythrose 4-phosphate + D-Xylulose 5-phosphate <=> D-Fructose 6-phosphate + D-Glyceraldehyde 3-phosphate. Reaction R01067 (tkt), as in step 1 of reaction sequence 17.
(9) D-Fructose 6-phosphate <=> alpha-D-Glucose 6-phosphate. alpha-D-Glucose 6-phosphate <=> D-Fructose 6-phosphate (R13199, EC 5.3.1.9). Catalysed by glucose-6-phosphate isomerase: FPZ52_03550.
(10) alpha-D-Glucose 6-phosphate <=> beta-D-Glucose 6-phosphate (R02739, EC 5.3.1.9). Catalysed by glucose-6-phosphate isomerase: FPZ52_03550.

## Reaction sequence 45 (genes listed for only part of it)
(1) 5-Phospho-alpha-D-ribose 1-diphosphate <=> 1-(5-Phospho-D-ribosyl)-ATP. 1-(5-Phospho-D-ribosyl)-ATP + Diphosphate <=> ATP + 5-Phospho-alpha-D-ribose 1-diphosphate (R01071, EC 2.4.2.17). Catalysed by ATP phosphoribosyltransferase: FPZ52_00935; ATP phosphoribosyltransferase regulatory subunit: FPZ52_00940.
(2) 1-(5-Phospho-D-ribosyl)-ATP <=> Phosphoribosyl-AMP. 1-(5-Phospho-D-ribosyl)-ATP + H2O <=> Phosphoribosyl-AMP + Diphosphate (R04035, EC 3.6.1.31). Catalysed by phosphoribosyl-ATP pyrophosphohydrolase: FPZ52_02975.
(3) Phosphoribosyl-AMP <=> 5-(5-Phospho-D-ribosylaminoformimino)-1-(5-phosphoribosyl)-imidazole-4-carboxamide. Phosphoribosyl-AMP + H2O <=> 5-(5-Phospho-D-ribosylaminoformimino)-1-(5-phosphoribosyl)-imidazole-4-carboxamide (R04037, EC 3.5.4.19). Catalysed by phosphoribosyl-AMP cyclohydrolase: hisI (FPZ52_05630).
(4) 5-(5-Phospho-D-ribosylaminoformimino)-1-(5-phosphoribosyl)-imidazole-4-carboxamide <=> N-(5'-Phospho-D-1'-ribulosylformimino)-5-amino-1-(5''-phospho-D-ribosyl)-4-imidazolecarboxamide (R04640, EC 5.3.1.16). Catalysed by phosphoribosylformimino-5-aminoimidazole carboxamide ribotide isomerase: hisA (FPZ52_02990).
(5) N-(5'-Phospho-D-1'-ribulosylformimino)-5-amino-1-(5''-phospho-D-ribosyl)-4-imidazolecarboxamide <=> D-erythro-1-(Imidazol-4-yl)glycerol 3-phosphate. N-(5'-Phospho-D-1'-ribulosylformimino)-5-amino-1-(5''-phospho-D-ribosyl)-4-imidazolecarboxamide + L-Glutamine <=> D-erythro-1-(Imidazol-4-yl)glycerol 3-phosphate + 1-(5'-Phosphoribosyl)-5-amino-4-imidazolecarboxamide + L-Glutamate (R04558, EC 4.3.2.10). Catalysed by imidazole glycerol-phosphate synthase subunit HisF: hisF (FPZ52_02980); imidazole glycerol-phosphate synthase subunit HisH: hisH (FPZ52_03000).
(6) D-erythro-1-(Imidazol-4-yl)glycerol 3-phosphate <=> 3-(Imidazol-4-yl)-2-oxopropyl phosphate. D-erythro-1-(Imidazol-4-yl)glycerol 3-phosphate <=> 3-(Imidazol-4-yl)-2-oxopropyl phosphate + H2O (R03457, EC 4.2.1.19). Catalysed by imidazoleglycerol-phosphate dehydratase: hisB (FPZ52_03005).
(7) 3-(Imidazol-4-yl)-2-oxopropyl phosphate <=> L-Histidinol phosphate. L-Histidinol phosphate + 2-Oxoglutarate <=> 3-(Imidazol-4-yl)-2-oxopropyl phosphate + L-Glutamate (R03243, EC 2.6.1.9). Catalysed by histidinol-phosphate aminotransferase: FPZ52_01510.
(8) L-Histidinol phosphate <=> L-Histidinol. Reaction R03013.
(9) L-Histidinol <=> L-Histidinal. L-Histidinol + NAD+ <=> L-Histidinal + NADH + H+ (R03012, EC 1.1.1.23). Catalysed by histidinol dehydrogenase: hisD (FPZ52_00470).
(10) L-Histidinal <=> L-Histidine. L-Histidinal + H2O + NAD+ <=> L-Histidine + NADH + H+ (R01163, EC 1.1.1.23). Catalysed by histidinol dehydrogenase: hisD.

## Reaction sequence 46 (genes listed for only part of it)
(1) GTP <=> 2,5-Diamino-6-(5-phospho-D-ribosylamino)pyrimidin-4(3H)-one. GTP + 4 H2O <=> Formate + 2,5-Diamino-6-(5-phospho-D-ribosylamino)pyrimidin-4(3H)-one + 2 Orthophosphate (R00425, EC 3.5.4.25). Catalysed by GTP cyclohydrolase II: ribA (FPZ52_01055); 3,4-dihydroxy 2-butanone 4-phosphate synthase / GTP cyclohydrolase II: ribB (FPZ52_03620).
(2) 2,5-Diamino-6-(5-phospho-D-ribosylamino)pyrimidin-4(3H)-one <=> 5-Amino-6-(5'-phosphoribosylamino)uracil. 2,5-Diamino-6-(5-phospho-D-ribosylamino)pyrimidin-4(3H)-one + H2O <=> 5-Amino-6-(5'-phosphoribosylamino)uracil + Ammonia (R03459, EC 3.5.4.26). Catalysed by diaminohydroxyphosphoribosylaminopyrimidine deaminase / 5-amino-6-(5-phosphoribosylamino)uracil reductase: ribD (FPZ52_03600).
(3) 5-Amino-6-(5'-phosphoribosylamino)uracil <=> 5-Amino-6-(5'-phospho-D-ribitylamino)uracil. 5-Amino-6-(5'-phospho-D-ribitylamino)uracil + NADP+ <=> 5-Amino-6-(5'-phosphoribosylamino)uracil + NADPH + H+ (R03458, EC 1.1.1.193). Catalysed by diaminohydroxyphosphoribosylaminopyrimidine deaminase / 5-amino-6-(5-phosphoribosylamino)uracil reductase: ribD.
(4) 5-Amino-6-(5'-phospho-D-ribitylamino)uracil <=> 5-Amino-6-(1-D-ribitylamino)uracil. Reaction R07280.
(5) New starting compound: D-Ribulose 5-phosphate <=> L-3,4-Dihydroxybutan-2-one 4-phosphate. D-Ribulose 5-phosphate <=> L-3,4-Dihydroxybutan-2-one 4-phosphate + Formate (R07281, EC 4.1.99.12). Catalysed by 3,4-dihydroxy 2-butanone 4-phosphate synthase / GTP cyclohydrolase II: ribB.
(6) 5-Amino-6-(1-D-ribitylamino)uracil + L-3,4-Dihydroxybutan-2-one 4-phosphate <=> 6,7-Dimethyl-8-(D-ribityl)lumazine. 5-Amino-6-(1-D-ribitylamino)uracil + L-3,4-Dihydroxybutan-2-one 4-phosphate <=> 6,7-Dimethyl-8-(D-ribityl)lumazine + 2 H2O + Orthophosphate (R04457, EC 2.5.1.78). Catalysed by 6,7-dimethyl-8-ribityllumazine synthase: FPZ52_03625.
(7) 6,7-Dimethyl-8-(D-ribityl)lumazine <=> Riboflavin. 2 6,7-Dimethyl-8-(D-ribityl)lumazine <=> Riboflavin + 5-Amino-6-(1-D-ribitylamino)uracil (R00066, EC 2.5.1.9). Catalysed by riboflavin synthase: FPZ52_03610.
(8) Riboflavin <=> FMN. ATP + Riboflavin <=> ADP + FMN (R00549, EC 2.7.1.26). Catalysed by riboflavin kinase / FMN adenylyltransferase: FPZ52_01610.
(9) FMN <=> FAD. ATP + FMN <=> Diphosphate + FAD (R00161, EC 2.7.7.2). Catalysed by riboflavin kinase / FMN adenylyltransferase: FPZ52_01610.

## Reaction sequence 47
(1) ADP <=> dADP. dADP + Thioredoxin disulfide + H2O <=> Thioredoxin + ADP (R02017, EC 1.17.4.1). Catalysed by ribonucleoside-diphosphate reductase alpha chain: FPZ52_03160, nrdE (FPZ52_18570).
(2) dADP <=> dATP. ATP + dADP <=> ADP + dATP (R01137, EC 2.7.4.6). Catalysed by nucleoside-diphosphate kinase: FPZ52_03145.
(3) New starting compound: GDP <=> dGDP. dGDP + Thioredoxin disulfide + H2O <=> GDP + Thioredoxin (R02019, EC 1.17.4.1). Catalysed by ribonucleoside-diphosphate reductase alpha chain: FPZ52_03160, nrdE.
(4) dGDP <=> dGTP. ATP + dGDP <=> ADP + dGTP (R01857, EC 2.7.4.6). Catalysed by nucleoside-diphosphate kinase: FPZ52_03145.
(5) New starting compound: CDP <=> dCDP. dCDP + Thioredoxin disulfide + H2O <=> Thioredoxin + CDP (R02024, EC 1.17.4.1). Catalysed by ribonucleoside-diphosphate reductase alpha chain: FPZ52_03160, nrdE.
(6) dCDP <=> dCTP. ATP + dCDP <=> ADP + dCTP (R02326, EC 2.7.4.6). Catalysed by nucleoside-diphosphate kinase: FPZ52_03145.
(7) New starting compound: UDP <=> dUDP. dUDP + Thioredoxin disulfide + H2O <=> Thioredoxin + UDP (R02018, EC 1.17.4.1). Catalysed by ribonucleoside-diphosphate reductase alpha chain: FPZ52_03160, nrdE.
(8) dUDP <=> dUTP. ATP + dUDP <=> ADP + dUTP (R02331, EC 2.7.4.6). Catalysed by nucleoside-diphosphate kinase: FPZ52_03145.

## Reaction sequence 48 (genes listed for only part of it)
(1) L-Aspartate <=> 4-Phospho-L-aspartate. Reaction R00480 (FPZ52_07650), as in step 1 of reaction sequence 15.
(2) 4-Phospho-L-aspartate <=> L-Aspartate 4-semialdehyde. Reaction R02291 (FPZ52_09235), as in step 2 of reaction sequence 15.
(3) L-Aspartate 4-semialdehyde <=> (2S,4S)-4-Hydroxy-2,3,4,5-tetrahydrodipicolinate. L-Aspartate 4-semialdehyde + Pyruvate <=> (2S,4S)-4-Hydroxy-2,3,4,5-tetrahydrodipicolinate + H2O (R10147, EC 4.3.3.7). Catalysed by 4-hydroxy-tetrahydrodipicolinate synthase: FPZ52_09900, FPZ52_12590, FPZ52_14990, FPZ52_15325, FPZ52_17645.
(4) (2S,4S)-4-Hydroxy-2,3,4,5-tetrahydrodipicolinate <=> 2,3,4,5-Tetrahydrodipicolinate. 2,3,4,5-Tetrahydrodipicolinate + NAD+ + H2O <=> (2S,4S)-4-Hydroxy-2,3,4,5-tetrahydrodipicolinate + NADH + H+ (R04198, EC 1.17.1.8). Catalysed by 4-hydroxy-tetrahydrodipicolinate reductase: FPZ52_01195. Alternatively: 2,3,4,5-Tetrahydrodipicolinate + NADP+ + H2O <=> (2S,4S)-4-Hydroxy-2,3,4,5-tetrahydrodipicolinate + NADPH + H+ (R04199, EC 1.17.1.8). Catalysed by 4-hydroxy-tetrahydrodipicolinate reductase: FPZ52_01195.
(5) 2,3,4,5-Tetrahydrodipicolinate <=> N-Succinyl-2-L-amino-6-oxoheptanedioate. Succinyl-CoA + 2,3,4,5-Tetrahydrodipicolinate + H2O <=> CoA + N-Succinyl-2-L-amino-6-oxoheptanedioate (R04365, EC 2.3.1.117). Catalysed by 2,3,4,5-tetrahydropyridine-2,6-dicarboxylate N-succinyltransferase: dapD (FPZ52_10780).
(6) N-Succinyl-2-L-amino-6-oxoheptanedioate <=> N-Succinyl-LL-2,6-diaminoheptanedioate. N-Succinyl-LL-2,6-diaminoheptanedioate + 2-Oxoglutarate <=> N-Succinyl-2-L-amino-6-oxoheptanedioate + L-Glutamate (R04475, EC 2.6.1.17). Catalysed by acetylornithine/N-succinyldiaminopimelate aminotransferase: FPZ52_09475.
(7) N-Succinyl-LL-2,6-diaminoheptanedioate <=> LL-2,6-Diaminoheptanedioate. Reaction R02734.
(8) LL-2,6-Diaminoheptanedioate <=> meso-2,6-Diaminoheptanedioate (R02735, EC 5.1.1.7). Catalysed by diaminopimelate epimerase: FPZ52_08615.
(9) meso-2,6-Diaminoheptanedioate <=> L-Lysine. Reaction R00451.

## Reaction sequence 49 (genes listed for only part of it)
(1) L-Aspartate <=> 4-Phospho-L-aspartate. Reaction R00480 (FPZ52_07650), as in step 1 of reaction sequence 15.
(2) 4-Phospho-L-aspartate <=> L-Aspartate 4-semialdehyde. Reaction R02291 (FPZ52_09235), as in step 2 of reaction sequence 15.
(3) L-Aspartate 4-semialdehyde <=> L-Homoserine. L-Homoserine + NAD+ <=> L-Aspartate 4-semialdehyde + NADH + H+ (R01773, EC 1.1.1.3). Catalysed by homoserine dehydrogenase: FPZ52_03925. Alternatively: L-Homoserine + NADP+ <=> L-Aspartate 4-semialdehyde + NADPH + H+ (R01775, EC 1.1.1.3). Catalysed by homoserine dehydrogenase: FPZ52_03925.
(4) L-Homoserine <=> O-Succinyl-L-homoserine. Succinyl-CoA + L-Homoserine <=> CoA + O-Succinyl-L-homoserine (R01777, EC 2.3.1.46). Catalysed by homoserine O-succinyltransferase/O-acetyltransferase: FPZ52_04345.
(5) O-Succinyl-L-homoserine <=> L-Cystathionine. Reaction R03260.
(6) From the product of step 3: L-Homoserine <=> O-Phospho-L-homoserine. Reaction R01771.
(7) O-Phospho-L-homoserine <=> L-Cystathionine. Reaction R13363.
(8) L-Cystathionine <=> L-Homocysteine. L-Cystathionine + H2O <=> L-Homocysteine + Ammonia + Pyruvate (R01286, EC 4.4.1.13). Catalysed by cysteine-S-conjugate beta-lyase: FPZ52_00035.
(9) L-Homocysteine <=> L-Methionine. 5-Methyltetrahydrofolate + L-Homocysteine <=> Tetrahydrofolate + L-Methionine (R00946, EC 2.1.1.13). Catalysed by 5-methyltetrahydrofolate--homocysteine methyltransferase: metH (FPZ52_08540). Alternatively: 5-Methyltetrahydropteroyltri-L-glutamate + L-Homocysteine <=> Tetrahydropteroyltri-L-glutamate + L-Methionine (R04405, EC 2.1.1.14). Catalysed by 5-methyltetrahydropteroyltriglutamate--homocysteine methyltransferase: metE (FPZ52_13530).

## Reaction sequence 50 (genes listed for only part of it)
(1) Malonyl-[acyl-carrier protein] <=> Malonyl-[acp] methyl ester. Reaction R09543.
(2) Malonyl-[acp] methyl ester <=> 3-Ketoglutaryl-[acp] methyl ester. Malonyl-[acp] methyl ester + Malonyl-[acyl-carrier protein] <=> 3-Ketoglutaryl-[acp] methyl ester + CO2 + Acyl-carrier protein (R10115, EC 2.3.1.179, 2.3.1.41). Catalysed by 3-oxoacyl-[acyl-carrier-protein] synthase I: fabB; 3-oxoacyl-[acyl-carrier-protein] synthase II: fabF.
(3) 3-Ketoglutaryl-[acp] methyl ester <=> 3-Hydroxyglutaryl-[acp] methyl ester. 3-Ketoglutaryl-[acp] methyl ester + NADPH + H+ <=> 3-Hydroxyglutaryl-[acp] methyl ester + NADP+ (R10116, EC 1.1.1.100). Catalysed by 3-oxoacyl-[acyl-carrier protein] reductase: fabG.
(4) 3-Hydroxyglutaryl-[acp] methyl ester <=> Enoylglutaryl-[acp] methyl ester. 3-Hydroxyglutaryl-[acp] methyl ester <=> Enoylglutaryl-[acp] methyl ester + H2O (R10117, EC 4.2.1.59). Catalysed by 3-hydroxyacyl-[acyl-carrier-protein] dehydratase: fabZ.
(5) Enoylglutaryl-[acp] methyl ester <=> Glutaryl-[acp] methyl ester. Enoylglutaryl-[acp] methyl ester + NADPH + H+ <=> Glutaryl-[acp] methyl ester + NADP+ (R10118, EC 1.3.1.10). Catalysed by enoyl-[acyl-carrier protein] reductase I: FPZ52_02800, fabI.
(6) Glutaryl-[acp] methyl ester <=> 3-Ketopimeloyl-[acp] methyl ester. Glutaryl-[acp] methyl ester + Malonyl-[acyl-carrier protein] <=> 3-Ketopimeloyl-[acp] methyl ester + CO2 + Acyl-carrier protein (R10119, EC 2.3.1.179, 2.3.1.41). Catalysed by 3-oxoacyl-[acyl-carrier-protein] synthase I: fabB; 3-oxoacyl-[acyl-carrier-protein] synthase II: fabF.
(7) 3-Ketopimeloyl-[acp] methyl ester <=> 3-Hydroxypimeloyl-[acp] methyl ester. 3-Ketopimeloyl-[acp] methyl ester + NADPH + H+ <=> 3-Hydroxypimeloyl-[acp] methyl ester + NADP+ (R10120, EC 1.1.1.100). Catalysed by 3-oxoacyl-[acyl-carrier protein] reductase: fabG.
(8) 3-Hydroxypimeloyl-[acp] methyl ester <=> Enoylpimeloyl-[acp] methyl ester. 3-Hydroxypimeloyl-[acp] methyl ester <=> Enoylpimeloyl-[acp] methyl ester + H2O (R10121, EC 4.2.1.59). Catalysed by 3-hydroxyacyl-[acyl-carrier-protein] dehydratase: fabZ.
(9) Enoylpimeloyl-[acp] methyl ester <=> Pimeloyl-[acyl-carrier protein] methyl ester. Enoylpimeloyl-[acp] methyl ester + NADPH + H+ <=> Pimeloyl-[acyl-carrier protein] methyl ester + NADP+ (R10122, EC 1.3.1.10). Catalysed by enoyl-[acyl-carrier protein] reductase I: FPZ52_02800, fabI.
(10) Pimeloyl-[acyl-carrier protein] methyl ester <=> Pimeloyl-[acyl-carrier protein]. Reaction R09725.

## Reaction sequence 51
(1) L-Glutamine <=> Carbamoyl phosphate. 2 ATP + L-Glutamine + HCO3- + H2O <=> 2 ADP + Orthophosphate + L-Glutamate + Carbamoyl phosphate (R00575, EC 6.3.5.5). Catalysed by carbamoyl-phosphate synthase large subunit: carB (FPZ52_09565); carbamoyl-phosphate synthase small subunit: carA (FPZ52_05325).
(2) Carbamoyl phosphate <=> N-Carbamoyl-L-aspartate. Carbamoyl phosphate + L-Aspartate <=> Orthophosphate + N-Carbamoyl-L-aspartate (R01397, EC 2.1.3.2). Catalysed by aspartate carbamoyltransferase catalytic subunit: FPZ52_02305.
(3) N-Carbamoyl-L-aspartate <=> (S)-Dihydroorotate. (S)-Dihydroorotate + H2O <=> N-Carbamoyl-L-aspartate (R01993, EC 3.5.2.3). Catalysed by dihydroorotase: FPZ52_02295, pyrC (FPZ52_04530).
(4) (S)-Dihydroorotate <=> Orotate. (S)-Dihydroorotate + Quinone <=> Orotate + Hydroquinone (R01868, EC 1.3.5.2). Catalysed by dihydroorotate dehydrogenase: FPZ52_02225. Alternatively: (S)-Dihydroorotate + NAD+ <=> Orotate + H+ + NADH (R01869, EC 1.3.1.14). Catalysed by dihydroorotate dehydrogenase electron transfer subunit: FPZ52_06885; dihydroorotate dehydrogenase (NAD+) catalytic subunit: FPZ52_06880.
(5) Orotate + 5-Phospho-alpha-D-ribose 1-diphosphate <=> Orotidine 5'-phosphate. Orotidine 5'-phosphate + Diphosphate <=> Orotate + 5-Phospho-alpha-D-ribose 1-diphosphate (R01870, EC 2.4.2.10). Catalysed by orotate phosphoribosyltransferase: FPZ52_04520, FPZ52_06870.
(6) Orotidine 5'-phosphate <=> UMP. Orotidine 5'-phosphate <=> UMP + CO2 (R00965, EC 4.1.1.23). Catalysed by orotidine-5'-phosphate decarboxylase: pyrF (FPZ52_00210).

## Reaction sequence 52 (genes listed for only part of it)
(1) Glycine <=> L-Serine. 5,10-Methylenetetrahydrofolate + Glycine + H2O <=> Tetrahydrofolate + L-Serine (R00945, EC 2.1.2.1). Catalysed by glycine hydroxymethyltransferase: FPZ52_02115.
(2) L-Serine <=> Hydroxypyruvate. L-Serine + Glyoxylate <=> Hydroxypyruvate + Glycine (R00588, EC 2.6.1.45). Catalysed by alanine-glyoxylate transaminase / serine-glyoxylate transaminase / serine-pyruvate transaminase: FPZ52_03790, FPZ52_08670.
(3) Hydroxypyruvate <=> D-Glycerate. D-Glycerate + NAD+ <=> Hydroxypyruvate + NADH + H+ (R01388, EC 1.1.1.81). Catalysed by glyoxylate/hydroxypyruvate reductase: FPZ52_05230.
(4) D-Glycerate <=> 2-Phospho-D-glycerate. D-Glycerate + ATP <=> 2-Phospho-D-glycerate + ADP (R08572, EC 2.7.1.165). Catalysed by glycerate 2-kinase: FPZ52_18050.
(5) 2-Phospho-D-glycerate <=> Phosphoenolpyruvate. Reaction R00658 (FPZ52_03555), as in step 2 of reaction sequence 5.
(6) Phosphoenolpyruvate <=> Oxaloacetate. Reaction R00345.
(7) Oxaloacetate <=> (S)-Malate. Reaction R00342 (mdh), as in step 10 of reaction sequence 2.
(8) (S)-Malate <=> L-Malyl-CoA. Reaction R01256.
(9) L-Malyl-CoA <=> Glyoxylate. Reaction R00473.
(10) Glyoxylate <=> Glycine. Reaction R00588 (FPZ52_03790, FPZ52_08670), as in step 2 of reaction sequence 52.

## Reaction sequence 53 (genes listed for only part of it)
(1) L-Leucine <=> 4-Methyl-2-oxopentanoate. L-Leucine + 2-Oxoglutarate <=> 4-Methyl-2-oxopentanoate + L-Glutamate (R01090, EC 2.6.1.42). Catalysed by branched-chain amino acid aminotransferase: FPZ52_08600, FPZ52_10635.
(2) 4-Methyl-2-oxopentanoate + Enzyme N6-(lipoyl)lysine => [Dihydrolipoyllysine-residue (2-methylpropanoyl)transferase] S-(3-methylbutanoyl)dihydrolipoyllysine. Reaction R07601 then R07602.
(3) [Dihydrolipoyllysine-residue (2-methylpropanoyl)transferase] S-(3-methylbutanoyl)dihydrolipoyllysine <=> 3-Methylbutanoyl-CoA + Enzyme N6-(dihydrolipoyl)lysine. Reaction R04097.
(4) Enzyme N6-(dihydrolipoyl)lysine <=> Enzyme N6-(lipoyl)lysine. Reaction R07618 (FPZ52_01305, lpdA), as in step 6 of reaction sequence 2.
(5) From the product of step 3: 3-Methylbutanoyl-CoA <=> 3-Methylcrotonyl-CoA. 3-Methylbutanoyl-CoA + FAD <=> 3-Methylcrotonyl-CoA + FADH2 (R04095, EC 1.3.8.4). Catalysed by isovaleryl-CoA dehydrogenase: FPZ52_16190.
(6) 3-Methylcrotonyl-CoA <=> 3-Methylglutaconyl-CoA. ATP + 3-Methylcrotonyl-CoA + HCO3- <=> ADP + Orthophosphate + 3-Methylglutaconyl-CoA (R04138, EC 6.4.1.4). Catalysed by 3-methylcrotonyl-CoA carboxylase alpha subunit: FPZ52_07465; 3-methylcrotonyl-CoA carboxylase beta subunit: FPZ52_07470.
(7) 3-Methylglutaconyl-CoA <=> (S)-3-Hydroxy-3-methylglutaryl-CoA. (S)-3-Hydroxy-3-methylglutaryl-CoA <=> 3-Methylglutaconyl-CoA + H2O (R02085, EC 4.2.1.18). Catalysed by methylglutaconyl-CoA hydratase: FPZ52_07455.
(8) (S)-3-Hydroxy-3-methylglutaryl-CoA <=> Acetoacetate. (S)-3-Hydroxy-3-methylglutaryl-CoA <=> Acetyl-CoA + Acetoacetate (R01360, EC 4.1.3.4). Catalysed by hydroxymethylglutaryl-CoA lyase: FPZ52_07460.

## Reaction sequence 54 (genes listed for only part of it)
(1) L-Glutamyl-tRNA(Glu) <=> (S)-4-Amino-5-oxopentanoate. Reaction R04109.
(2) (S)-4-Amino-5-oxopentanoate <=> 5-Aminolevulinate. 5-Aminolevulinate <=> (S)-4-Amino-5-oxopentanoate (R02272, EC 5.4.3.8). Catalysed by glutamate-1-semialdehyde 2,1-aminomutase: FPZ52_12200.
(3) 5-Aminolevulinate <=> Porphobilinogen. 2 5-Aminolevulinate <=> Porphobilinogen + 2 H2O (R00036, EC 4.2.1.24). Catalysed by porphobilinogen synthase: hemB (FPZ52_04900).
(4) Porphobilinogen <=> Hydroxymethylbilane. 4 Porphobilinogen + H2O <=> Hydroxymethylbilane + 4 Ammonia (R00084, EC 2.5.1.61). Catalysed by hydroxymethylbilane synthase: hemC (FPZ52_02745).
(5) Hydroxymethylbilane <=> Uroporphyrinogen III. Reaction R03165.
(6) Uroporphyrinogen III <=> Precorrin 2. 2 S-Adenosyl-L-methionine + Uroporphyrinogen III <=> 2 S-Adenosyl-L-homocysteine + Precorrin 2 (R03194, EC 2.1.1.107). Catalysed by uroporphyrin-III C-methyltransferase / precorrin-2 dehydrogenase / sirohydrochlorin ferrochelatase: cobA (FPZ52_03730), cobA (FPZ52_04610); uroporphyrin-III C-methyltransferase: cobA (FPZ52_07925).
(7) Precorrin 2 <=> Sirohydrochlorin. Precorrin 2 + NAD+ <=> Sirohydrochlorin + NADH + H+ (R03947, EC 1.3.1.76). Catalysed by uroporphyrin-III C-methyltransferase / precorrin-2 dehydrogenase / sirohydrochlorin ferrochelatase: cobA.
(8) Sirohydrochlorin <=> Siroheme. Siroheme + 2 H+ <=> Fe2+ + Sirohydrochlorin (R02864, EC 4.99.1.4). Catalysed by uroporphyrin-III C-methyltransferase / precorrin-2 dehydrogenase / sirohydrochlorin ferrochelatase: cobA.

## Reaction sequence 55
(1) UDP <=> dUDP. Reaction R02018 (FPZ52_03160, nrdE), as in step 7 of reaction sequence 47.
(2) dUDP <=> dUTP. Reaction R02331 (FPZ52_03145), as in step 8 of reaction sequence 47.
(3) dUTP <=> dUMP. dUTP + H2O <=> dUMP + Diphosphate (R02100, EC 3.6.1.23). Catalysed by dUTP diphosphatase: FPZ52_08535.
(4) dUMP <=> dTMP. 5,10-Methylenetetrahydrofolate + dUMP + NADPH + H+ <=> Tetrahydrofolate + dTMP + NADP+ (R06613, EC 2.1.1.148). Catalysed by thymidylate synthase (FAD): FPZ52_02250.
(5) dTMP <=> dTDP. ATP + dTMP <=> ADP + dTDP (R02094, EC 2.7.4.9). Catalysed by dTMP kinase: tmk (FPZ52_01835).
(6) dTDP <=> dTTP. ATP + dTDP <=> ADP + dTTP (R02093, EC 2.7.4.6). Catalysed by nucleoside-diphosphate kinase: FPZ52_03145.

## Reaction sequence 56 (genes listed for only part of it)
(1) L-Glutamate <=> L-Glutamyl-tRNA(Glu). Reaction R05578.
(2) L-Glutamyl-tRNA(Glu) <=> (S)-4-Amino-5-oxopentanoate. Reaction R04109.
(3) (S)-4-Amino-5-oxopentanoate <=> 5-Aminolevulinate. Reaction R02272 (FPZ52_12200), as in step 2 of reaction sequence 54.
(4) 5-Aminolevulinate <=> Porphobilinogen. Reaction R00036 (hemB), as in step 3 of reaction sequence 54.
(5) Porphobilinogen <=> Hydroxymethylbilane. Reaction R00084 (hemC), as in step 4 of reaction sequence 54.
(6) Hydroxymethylbilane <=> Uroporphyrinogen III. Reaction R03165.
(7) Uroporphyrinogen III <=> Coproporphyrinogen III. Reaction R03197.
(8) Coproporphyrinogen III <=> Protoporphyrinogen IX. Coproporphyrinogen III + Oxygen <=> Protoporphyrinogen IX + 2 CO2 + 2 H2O (R03220, EC 1.3.3.3). Catalysed by coproporphyrinogen III oxidase: hemF (FPZ52_02735).
(9) Protoporphyrinogen IX <=> Protoporphyrin. Protoporphyrinogen IX + 3 Acceptor <=> Protoporphyrin + 3 Reduced acceptor (R12605, EC 1.3.99.-). Catalysed by protoporphyrinogen IX oxidase: hemJ (FPZ52_10395).
(10) Protoporphyrin <=> Heme. Reaction R00310.

## Reaction sequence 57 (genes listed for only part of it)
(1) Betaine <=> N,N-Dimethylglycine. Reaction R13016.
(2) N,N-Dimethylglycine <=> Sarcosine. Reaction R01564 or R01565 or R13028.
(3) Sarcosine <=> Glycine. Sarcosine + H2O + Oxygen <=> Glycine + Formaldehyde + Hydrogen peroxide (R00610, EC 1.5.3.1). Catalysed by sarcosine oxidase, subunit alpha: FPZ52_13775; sarcosine oxidase, subunit beta: FPZ52_13765; sarcosine oxidase, subunit delta: FPZ52_13770; sarcosine oxidase, subunit gamma: FPZ52_13780. Alternatively: Sarcosine + Tetrahydrofolate + Oxygen <=> Glycine + 5,10-Methylenetetrahydrofolate + Hydrogen peroxide (R12967, EC 1.5.3.24). Catalysed by sarcosine oxidase, subunit alpha: FPZ52_13775; sarcosine oxidase, subunit beta: FPZ52_13765; sarcosine oxidase, subunit delta: FPZ52_13770; sarcosine oxidase, subunit gamma: FPZ52_13780.
(4) Glycine <=> L-Serine. Reaction R00945 (FPZ52_02115), as in step 1 of reaction sequence 52.
(5) L-Serine <=> Pyruvate. L-Serine <=> Pyruvate + Ammonia (R00220, EC 4.3.1.19). Catalysed by threonine dehydratase: FPZ52_02790, FPZ52_10785, eutB (FPZ52_11015), ilvA (FPZ52_17295).

## Reaction sequence 58
(1) Chorismate <=> Prephenate (R01715, EC 5.4.99.5). Catalysed by chorismate mutase: FPZ52_09020.
(2) Prephenate <=> Phenylpyruvate. Prephenate <=> Phenylpyruvate + H2O + CO2 (R01373, EC 4.2.1.51). Catalysed by prephenate dehydratase: FPZ52_02665.
(3) Phenylpyruvate <=> L-Phenylalanine. L-Phenylalanine + 2-Oxoglutarate <=> Phenylpyruvate + L-Glutamate (R00694, EC 2.6.1.1, 2.6.1.9). Catalysed by aspartate aminotransferase: FPZ52_09430; aspartate aminotransferase: FPZ52_09920; histidinol-phosphate aminotransferase: FPZ52_01510.

## Reaction sequence 59 (genes listed for only part of it)
(1) Tetrahydrofolate <=> 5,10-Methylenetetrahydrofolate. Reaction R00945 (FPZ52_02115), as in step 1 of reaction sequence 52.
(2) 5,10-Methylenetetrahydrofolate <=> 5,10-Methenyltetrahydrofolate. 5,10-Methylenetetrahydrofolate + NADP+ <=> 5,10-Methenyltetrahydrofolate + NADPH (R01220, EC 1.5.1.5). Catalysed by methylenetetrahydrofolate dehydrogenase (NADP+) / methenyltetrahydrofolate cyclohydrolase: folD (FPZ52_07750).
(3) 5,10-Methenyltetrahydrofolate <=> 10-Formyltetrahydrofolate. 5,10-Methenyltetrahydrofolate + H2O <=> 10-Formyltetrahydrofolate + H+ (R01655, EC 3.5.4.9). Catalysed by methylenetetrahydrofolate dehydrogenase (NADP+) / methenyltetrahydrofolate cyclohydrolase: folD.
(4) 10-Formyltetrahydrofolate <=> Tetrahydrofolate. Reaction R00943.

## Reaction sequence 60 (genes listed for only part of it)
(1) Pyruvate <=> (R)-2-Methylmalate. Reaction R07399.
(2) (R)-2-Methylmalate <=> 2-Methylmaleate. (R)-2-Methylmalate <=> 2-Methylmaleate + H2O (R03896, EC 4.2.1.35). Catalysed by 3-isopropylmalate/(R)-2-methylmalate dehydratase large subunit: leuC; 3-isopropylmalate/(R)-2-methylmalate dehydratase small subunit: leuD.
(3) 2-Methylmaleate <=> D-erythro-3-Methylmalate. 2-Methylmaleate + H2O <=> D-erythro-3-Methylmalate (R03898, EC 4.2.1.35). Catalysed by 3-isopropylmalate/(R)-2-methylmalate dehydratase large subunit: leuC; 3-isopropylmalate/(R)-2-methylmalate dehydratase small subunit: leuD.
(4) D-erythro-3-Methylmalate <=> 2-Oxobutanoate. 2-Oxobutanoate + CO2 + NADH + H+ <=> D-erythro-3-Methylmalate + NAD+ (R00994, EC 1.1.1.85). Catalysed by 3-isopropylmalate dehydrogenase: leuB.

## Reaction sequence 61 (genes listed for only part of it)
(1) Acetyl-CoA <=> Malonyl-CoA. ATP + Acetyl-CoA + HCO3- <=> ADP + Orthophosphate + Malonyl-CoA (R00742, EC 6.4.1.2). Catalysed by acetyl-CoA carboxylase, biotin carboxylase subunit: accC (FPZ52_02000); acetyl-CoA carboxylase carboxyl transferase subunit alpha: FPZ52_06020; acetyl-CoA carboxylase carboxyl transferase subunit beta: FPZ52_10035; acetyl-CoA carboxylase biotin carboxyl carrier protein: accB (FPZ52_02005).
(2) Malonyl-CoA <=> Malonyl-[acyl-carrier protein]. Malonyl-CoA + Acyl-carrier protein <=> CoA + Malonyl-[acyl-carrier protein] (R01626, EC 2.3.1.39). Catalysed by [acyl-carrier-protein] S-malonyltransferase: fabD (FPZ52_04190).
(3) From the substrate of step 1: Acetyl-CoA <=> Acetyl-[acyl-carrier protein]. Reaction R01624.
(4) Acetyl-[acyl-carrier protein] + Malonyl-[acyl-carrier protein] <=> Acetoacetyl-[acp]. Reaction R04355 (fabB, fabF), as in step 1 of reaction sequence 1.

## Reaction sequence 62 (genes listed for only part of it)
(1) Hydroxyproline <=> cis-4-Hydroxy-D-proline (R03296, EC 5.1.1.8). Catalysed by 4-hydroxyproline epimerase: FPZ52_12365.
(2) cis-4-Hydroxy-D-proline <=> 1-Pyrroline-4-hydroxy-2-carboxylate. Reaction R11428.
(3) 1-Pyrroline-4-hydroxy-2-carboxylate <=> 2,5-Dioxopentanoate. 1-Pyrroline-4-hydroxy-2-carboxylate + H2O <=> 2,5-Dioxopentanoate + Ammonia (R02280, EC 3.5.4.22). Catalysed by 1-pyrroline-4-hydroxy-2-carboxylate deaminase: FPZ52_12370.
(4) 2,5-Dioxopentanoate <=> 2-Oxoglutarate. 2,5-Dioxopentanoate + NADP+ + H2O <=> 2-Oxoglutarate + NADPH + H+ (R00264, EC 1.2.1.26, 1.2.1.3). Catalysed by aldehyde dehydrogenase (NAD+): FPZ52_17630, FPZ52_17950, FPZ52_18625; 2,5-dioxopentanoate dehydrogenase: FPZ52_17650.

## Reaction sequence 63 (genes listed for only part of it)
(1) 1,6-Anhydro-N-acetyl-beta-muramate <=> N-Acetylmuramic acid 6-phosphate. ATP + 1,6-Anhydro-N-acetyl-beta-muramate + H2O <=> ADP + N-Acetylmuramic acid 6-phosphate (R12755, EC 2.7.1.170). Catalysed by anhydro-N-acetylmuramic acid kinase: FPZ52_03200.
(2) N-Acetylmuramic acid 6-phosphate <=> N-Acetylmuramate. Reaction R11785.
(3) N-Acetylmuramate <=> N-Acetylmuramic acid alpha-1-phosphate. N-Acetylmuramate + ATP <=> N-Acetylmuramic acid alpha-1-phosphate + ADP (R11024, EC 2.7.1.221). Catalysed by N-acetylmuramate 1-kinase: FPZ52_10300.
(4) N-Acetylmuramic acid alpha-1-phosphate <=> UDP-N-acetylmuramate. N-Acetylmuramic acid alpha-1-phosphate + UTP <=> UDP-N-acetylmuramate + Diphosphate (R11025, EC 2.7.7.99). Catalysed by N-acetyl-alpha-D-muramate 1-phosphate uridylyltransferase: FPZ52_10305.

The pathway described above: Metabolic pathways - Qingshengfaniella alkalisoli
KEGG pathway lit01100
